One subsystem of bin51.fa_assembly.RAST.mdl (vicru93/Community-scale-metabolic-modelling-in-AD), a genome-scale metabolic model of an organism or community that the file does not name: 5 reactions and 11 genes.
The model file names no subsystems; reactions are grouped by the subsystem or pathway that their identifiers have in BiGG, VMH, KEGG or MetaCyc, so a group may be only a fragment of its pathway.

- 2,5-Diaminopyrimidine nucleoside triphosphate <=> 2,5-Diamino-6-(5'-triphosphoryl-3',4'-trihydroxy-2'-oxopentyl)- amino-4-oxopyrimidine in the cytosol. 2,5-Diaminopyrimidine nucleoside triphosphate mutase (EC 3.5.4.16), encoded by bin51.fa_assembly.RAST.CDS.2894_mRNA and bin51.fa_assembly.RAST.CDS.133 and bin51.fa_assembly.RAST.CDS.2894 and bin51.fa_assembly.RAST.CDS.133_mRNA. KEGG R05048; MetaNetX MNXR105383.
- 2,5-Diamino-6-(5'-triphosphoryl-3',4'-trihydroxy-2'-oxopentyl)- amino-4-oxopyrimidine => H2O + 7,8-Dihydroneopterin 3'-triphosphate in the cytosol. 2-Amino-4-hydroxy-6-(erythro-1,2,3-trihydroxypropyl) dihydropteridine triphosphate hydrolase (EC 3.5.4.16), encoded by bin51.fa_assembly.RAST.CDS.3528. KEGG R04639; MetaNetX MNXR105370.
- H2O + 7,8-Dihydroneopterin 3'-triphosphate <=> H+ + Acetaldehyde + Triphosphate + 2-amino-4-oxo-3,4,5,6,7,8-hexahydropteridine-6-carboxylate in the cytosol. 7,8-dihydroneopterin 3'-triphosphate acetaldehyde-lyase (6-carboxy-5,6,7,8-tetrahydropterin and triphosphate-forming) (EC 4.1.2.50), encoded by bin51.fa_assembly.RAST.CDS.2721_mRNA and bin51.fa_assembly.RAST.CDS.2721. Rhea 27967, 27969; KEGG R09959; MetaNetX MNXR95095.
- H+ + 2-amino-4-oxo-3,4,5,6,7,8-hexahydropteridine-6-carboxylate => NH3 + 2-amino-4-oxo-4,7-dihydro-3H-pyrrolo[2,3-d]pyrimidine-5-carboxylate in the cytosol. 6-carboxy-5,6,7,8-tetrahydropterin ammonia-lyase (EC 4.3.99.3), encoded by bin51.fa_assembly.RAST.CDS.2722 and bin51.fa_assembly.RAST.CDS.2722_mRNA. Rhea 27975; KEGG R10002; MetaNetX MNXR96522.
- ATP + NH3 + 2-amino-4-oxo-4,7-dihydro-3H-pyrrolo[2,3-d]pyrimidine-5-carboxylate => H2O + ADP + Phosphate + H+ + 7-Cyano-7-deazaguanine in the cytosol. 7-carboxy-7-carbaguanine:ammonia ligase (ADP-forming) (EC 6.3.4.20), encoded by bin51.fa_assembly.RAST.CDS.2724 and bin51.fa_assembly.RAST.CDS.2724_mRNA. Rhea 27983; KEGG R09978; MetaNetX MNXR96492.

Subsystem: Folate biosynthesis